One subsystem of AGORA2 Helicobacter pylori HLJHP256, a genome-scale metabolic model of Helicobacter pylori HLJHP256, version 2.01: 10 reactions and 10 genes.
Reactions are grouped by the subsystem they have in other AGORA2 strains.

1. L-alanine dehydrogenase, EC 1.4.1.1
   L-alanine + H2O + NAD+ → H+ + NADH + Ammonium + Pyruvate  (cytoplasm)
   Genes: 1214221.3.766.peg

2. Alanine Racemase, EC 5.1.1.1
   L-alanine ⇌ D-alanine  (cytoplasm)
   Genes: 1214221.3.1291.peg

3. D-alanine--D-alanine ligase (EC 6.3.2.4)
   2 D-alanine + ATP → ADP + D-Alanyl-D-alanine + H+ + phosphate  (cytoplasm)

4. D-Amino acid dehydrogenase, EC 1.4.99.1
   D-alanine + FAD + H2O → FADH2 + Ammonium + Pyruvate  (cytoplasm)
   Genes: B441_RS0106740

5. Argininosuccinate Lyase, EC 4.3.2.1
   N(omega)-(L-Arginino)succinate ⇌ L-arginine + Fumarate  (cytoplasm)
   Genes: 1214221.3.1170_25.peg

6. L Aspartate ammonia ligase ADP forming, irreversible
   L-aspartate + ATP + Ammonium → ADP + L-asparagine + H+ + phosphate  (cytoplasm)
   Genes: WP_017281437.1

7. L-Asparagine:hydroxylamine gamma-aspartyltransferase
   L-asparagine + H+ + Hydroxylamine ⇌ L-Aspartylhydroxamate + Ammonium  (cytoplasm)
   Genes: WP_017281774.1

8. L-Asparagine Amidohydrolase / Cyanoamino Acid Metabolism / Nitrogen Metabolism Ec:3.5.1.1 Ec:3.5.1.38
   L-asparagine + H2O → L-aspartate + Ammonium  (cytoplasm)
   Genes: 1214221.3.1507_15.peg

9. L-aspartase, EC 4.3.1.1
   L-aspartate → Fumarate + Ammonium  (cytoplasm)
   Genes: B441_RS0100355 or WP_001217478.1

10. Aspartate Transaminase, EC 2.6.1.1
   2-Oxoglutarate + L-aspartate ⇌ L-glutamate + Oxaloacetate  (cytoplasm)
   Genes: 1214221.3.19.peg

Genes: 1214221.3.766.peg, 1214221.3.1291.peg, 1214221.3.1170_25.peg, WP_017281437.1, B441_RS0100355, WP_001217478.1, 1214221.3.19.peg, B441_RS0106740, WP_017281774.1, 1214221.3.1507_15.peg

Subsystem: Alanine and aspartate metabolism